Butanoate metabolism in Rhodotorula toruloides NP11
Subsystem of Rhodosporidium toruloides-GEM_v1.3.0 (ranaabarghout/kinGEMs), a genome-scale metabolic model of Rhodotorula toruloides NP11. It holds 12 reactions and 8 genes.
The model file names no subsystems; reactions are grouped by the subsystem or pathway that their identifiers have in BiGG, VMH, KEGG or MetaCyc, so a group may be only a fragment of its pathway.

reaction | equation | compartment | EC | gene rule | PMID
(R,R)-butanediol dehydrogenase | (R,R)-2,3-butanediol + NAD -> (R)-acetoin + H+ + NADH | cytoplasm | 1.1.1.4 | RHTO_04102 | -
(R)-Acetoin:NAD+ oxidoreductase | (R)-acetoin + NAD -> H+ + NADH + diacetyl | cytoplasm | 1.1.1.303 | RHTO_04102 | -
2-aceto-2-hydroxybutanoate synthase | 2-oxobutanoate + H+ + pyruvate -> (S)-2-acetyl-2-hydroxybutanoate + CO2 | mitochondrion | 2.2.1.6 | (RHTO_03988 and RHTO_03298) or RHTO_03298 | -
acetolactate synthase | H+ + 2 pyruvate -> 2-acetyllactic acid + CO2 | mitochondrion | 2.2.1.6 | (RHTO_03988 and RHTO_03298) or RHTO_03298 | -
acetyl-CoA C-acetyltransferase | 2 acetyl-CoA -> acetoacetyl-CoA + CoA | cytoplasm | 2.3.1.9 | RHTO_02048 | -
hydroxymethylglutaryl CoA synthase | acetoacetyl-CoA + acetyl-CoA + H2O -> 3-hydroxy-3-methylglutaryl-CoA + CoA + H+ | cytoplasm | 2.3.3.10 | RHTO_02305 | -
acetyl-CoA C-acetyltransferase | 2 acetyl-CoA -> acetoacetyl-CoA + CoA | mitochondrion | 2.3.1.9 | RHTO_02048 | -
hydroxymethylglutaryl CoA synthase | acetoacetyl-CoA + acetyl-CoA + H2O -> 3-hydroxy-3-methylglutaryl-CoA + CoA + H+ | mitochondrion | 2.3.3.10 | RHTO_02305 | -
Probable diacetyl reductase [(R)-acetoin forming] 2 (EC 1.1.1.303) | NAD [nucleus] + (R)-acetoin [nucleus] -> H+ [cytoplasm] + diacetyl [nucleus] + NADH [nucleus] | several | 1.1.1.303 | RHTO_04102 | -
4-aminobutyrate transaminase | 2-oxoglutarate + gamma-aminobutyrate -> L-glutamate + succinic semialdehyde | cytoplasm | 2.6.1.19 | RHTO_00202 | -
glutamate decarboxylase | H+ + L-glutamate -> CO2 + gamma-aminobutyrate | cytoplasm | 4.1.1.15 | RHTO_01440 | -
succinate-semialdehyde dehydrogenase (NADP) | H2O + NADP(+) + succinic semialdehyde -> 2 H+ + NADPH + succinate | cytoplasm | 1.2.1.16 | RHTO_02062 | -